One subsystem of Path2Models BMID000000141851, a genome-scale metabolic model of Opitutus terrae (strain DSM 11246 / PB90-1): 1 reaction and 1 gene.
The model assigns no subsystems; reactions are grouped by the KEGG pathway of their KEGG reaction, so a group may be only a fragment of its pathway. Arrows are two-way because the pipeline did not curate directions.

1. Benzoyl phosphate phosphohydrolase, EC 3.6.1.7
   H2O + Benzoyl phosphate <-> 2 H(+) + benzoate + phosphate  (intracellular)
   Genes: Oter_3852

Subsystem: Aminobenzoate degradation